One subsystem of Path2Models BMID000000140423, a genome-scale metabolic model of Pseudomonas putida (strain GB-1): 11 reactions and 8 genes.
The model assigns no subsystems; reactions are grouped by the KEGG pathway of their KEGG reaction, so a group may be only a fragment of its pathway. Arrows are two-way because the pipeline did not curate directions.

1. 3-fluorocatechol:oxygen 1,2-oxidoreductase, EC 1.13.11.1
   2 H(+) + 2-fluoromuconate <-> dioxygen + 3-fluorocatechol  (intracellular)
   Genes: PputGB1_2206 or PputGB1_2683 or PputGB1_3313

2. 3-fluorocyclohexadiene-cis,cis-1,2-diol-1-carboxylate:NAD+oxidoreductase (decarboxylating), EC 1.3.1.25
   H(+) + NAD(+) + 3-Fluorocyclohexadiene-cis,cis-1,2-diol-1-carboxylate <-> H(+) + NADH(2-) + CO(2) + 3-fluorocatechol  (intracellular)
   Genes: PputGB1_2685

3. 4-fluorocyclohexadiene-cis,cis-1,2-diol-1-carboxylate:NAD+oxidoreductase (decarboxylating), EC 1.3.1.25
   H(+) + NAD(+) + 4-Fluorocyclohexadiene-cis,cis-1,2-diol-1-carboxylate <-> H(+) + NADH(2-) + CO(2) + 4-Fluorocatechol  (intracellular)
   Genes: PputGB1_2685

4. 5-Fluorocyclohexadiene-cis,cis-1,2-diol-1-carboxylate:NAD+oxidoreductase (decarboxylating), EC 1.3.1.25
   H(+) + NAD(+) + 5-Fluorocyclohexadiene-cis,cis-1,2-diol-1-carboxylate <-> H(+) + NADH(2-) + CO(2) + 4-Fluorocatechol  (intracellular)
   Genes: PputGB1_2685

5. 4-fluorocatechol:oxygen 1,2-oxidoreductase, EC 1.13.11.1
   2 H(+) + 3-Fluoro-cis,cis-muconate <-> dioxygen + 4-Fluorocatechol  (intracellular)
   Genes: PputGB1_2206 or PputGB1_2683 or PputGB1_3313

6. 3-fluorobenzoate,NADH:oxygen oxidoreductase (1,2-hydroxylating), EC 1.14.12.10
   H(+) + NADH(2-) + dioxygen + 3-fluorobenzoate <-> NAD(+) + 5-Fluorocyclohexadiene-cis,cis-1,2-diol-1-carboxylate  (intracellular)
   Genes: PputGB1_2686 or PputGB1_2687 or PputGB1_2688

7. 4-fluorobenzoate,NADH:oxygen oxidoreductase (1,2-hydroxylating), EC 1.14.12.10
   H(+) + NADH(2-) + dioxygen + 4-fluorobenzoate <-> NAD(+) + 4-Fluorocyclohexadiene-cis,cis-1,2-diol-1-carboxylate  (intracellular)
   Genes: PputGB1_2686 or PputGB1_2687 or PputGB1_2688

8. 2-fluorobenzoate,NADH:oxygen oxidoreductase (1,2-hydroxylating), EC 1.14.12.10
   H(+) + NADH(2-) + dioxygen + 2-fluorobenzoate <-> NAD(+) + 2-Fluorocyclohexadiene-cis,cis-1,2-diol-1-carboxylate  (intracellular)
   Genes: PputGB1_2686 or PputGB1_2687 or PputGB1_2688

9. 2-fluorobenzoate,NADH:oxygen oxidoreductase (1,2-hydroxylating), EC 1.14.12.10
   H(+) + NADH(2-) + dioxygen + 2-fluorobenzoate <-> NAD(+) + 6-Fluorocyclohexadiene-cis,cis-1,2-diol-1-carboxylate  (intracellular)
   Genes: PputGB1_2686 or PputGB1_2687 or PputGB1_2688

10. 3-fluorobenzoate,NADH:oxygen oxidoreductase (1,2-hydroxylating), EC 1.14.12.10
   H(+) + NADH(2-) + dioxygen + 3-fluorobenzoate <-> NAD(+) + 3-Fluorocyclohexadiene-cis,cis-1,2-diol-1-carboxylate  (intracellular)
   Genes: PputGB1_2686 or PputGB1_2687 or PputGB1_2688

11. 4-fluoromuconolactone lyase (decyclizing), EC 5.5.1.1
   H(+) + 3-Fluoro-cis,cis-muconate <-> 4-Fluoromuconolactone  (intracellular)
   Genes: PputGB1_2204

Genes: PputGB1_2206, PputGB1_2683, PputGB1_3313, PputGB1_2686, PputGB1_2687, PputGB1_2688, PputGB1_2685, PputGB1_2204

Subsystem: Fluorobenzoate degradation